# Porphyrin metabolism - Salmonella enterica subsp. enterica serovar Typhimurium UK-1
KEGG pathway sej00860
Organism: Salmonella enterica subsp. enterica serovar Typhimurium UK-1 (Prokaryotes > Bacteria > Enterobacteria > Salmonella)
Genes are placed on KEGG's reference pathway by orthology. The organism may not use every step.
Class: Metabolism > Metabolism of cofactors and vitamins

Porphyrins are a group of chemical compounds with the backbone ring structure consisting of four linked pyrrole units. Metal complexes of porphyrins, as well as those of corrinoids with the one-carbon shorter ring structure, play important biological roles. They include iron-containing heme, magnesium-containing chlorophyll, nickel-containing coenzyme F430 and cobalt-containing cobamide (such as vitamin B12 coenzyme) as shown in this map.

## Heme biosynthesis, plants and bacteria, glutamate => heme (module M00121, complete in this genome)
1. L-Glutamate => L-Glutamyl-tRNA(Glu). tRNA(Glu) + L-Glutamate + ATP <=> L-Glutamyl-tRNA(Glu) + Diphosphate + AMP (R05578, EC 6.1.1.17). Catalysed by glutamyl-tRNA synthetase: gltX (STMUK_2446).
2. L-Glutamyl-tRNA(Glu) => (S)-4-Amino-5-oxopentanoate. L-Glutamyl-tRNA(Glu) + NADPH + H+ <=> (S)-4-Amino-5-oxopentanoate + tRNA(Glu) + NADP+ (R04109, EC 1.2.1.70). Catalysed by glutamyl-tRNA reductase: hemA (STMUK_1749).
3. (S)-4-Amino-5-oxopentanoate => 5-Aminolevulinate. 5-Aminolevulinate <=> (S)-4-Amino-5-oxopentanoate (R02272, EC 5.4.3.8). Catalysed by glutamate-1-semialdehyde 2,1-aminomutase: hemL (STMUK_0204).
4. 5-Aminolevulinate => Porphobilinogen. 2 5-Aminolevulinate <=> Porphobilinogen + 2 H2O (R00036, EC 4.2.1.24). Catalysed by porphobilinogen synthase: hemB (STMUK_0378).
5. Porphobilinogen => Hydroxymethylbilane. 4 Porphobilinogen + H2O <=> Hydroxymethylbilane + 4 Ammonia (R00084, EC 2.5.1.61). Catalysed by hydroxymethylbilane synthase: hemC (STMUK_3924).
6. Hydroxymethylbilane => Uroporphyrinogen III. Hydroxymethylbilane <=> Uroporphyrinogen III + H2O (R03165, EC 4.2.1.75). Catalysed by uroporphyrinogen-III synthase: hemD (STMUK_3923).
7. Uroporphyrinogen III => Coproporphyrinogen III. Uroporphyrinogen III <=> Coproporphyrinogen III + 4 CO2 (R03197, EC 4.1.1.37). Catalysed by uroporphyrinogen decarboxylase: hemE (STMUK_4151).
8. Coproporphyrinogen III => Protoporphyrinogen IX. Coproporphyrinogen III + Oxygen <=> Protoporphyrinogen IX + 2 CO2 + 2 H2O (R03220, EC 1.3.3.3). Catalysed by coproporphyrinogen III oxidase: hemF (STMUK_2483). Alternatively: Coproporphyrinogen III + 2 S-Adenosyl-L-methionine <=> Protoporphyrinogen IX + 2 CO2 + 2 L-Methionine + 2 5'-Deoxyadenosine (R06895, EC 1.3.98.3). Catalysed by oxygen-independent coproporphyrinogen III oxidase: hemN (STMUK_3987), STMUK_3995.
9. Protoporphyrinogen IX => Protoporphyrin. Protoporphyrinogen IX + 3 Quinone <=> Protoporphyrin + 3 Hydroquinone (R09489, EC 1.3.5.3). Catalysed by menaquinone-dependent protoporphyrinogen oxidase: hemG (STMUK_3971).
10. Protoporphyrin => Heme. Protoporphyrin + Fe2+ <=> Heme + 2 H+ (R00310, EC 4.98.1.1). Catalysed by protoporphyrin/coproporphyrin ferrochelatase: hemH (STMUK_0496).

## Cobalamin biosynthesis, cobyrinate a,c-diamide => cobalamin (module M00122, complete in this genome)
1. Cob(II)yrinate a,c diamide => Adenosyl cobyrinate a,c diamide. 2 ATP + 2 Cob(II)yrinate a,c diamide + [Reduced NADPH---hemoprotein reductase] <=> 2 Triphosphate + 2 Adenosyl cobyrinate a,c diamide + [Oxidized NADPH---hemoprotein reductase] (R12184, EC 2.5.1.17). Catalysed by cob(I)alamin adenosyltransferase: btuR (STMUK_1690).
2. Adenosyl cobyrinate a,c diamide => Adenosyl cobyrinate hexaamide. Adenosyl cobyrinate a,c diamide + 4 L-Glutamine + 4 ATP + 4 H2O <=> Adenosyl cobyrinate hexaamide + 4 L-Glutamate + 4 Orthophosphate + 4 ADP (R05225, EC 6.3.5.10). Catalysed by adenosylcobyric acid synthase: cbiP (STMUK_2049).
3. Adenosyl cobyrinate hexaamide => Adenosyl cobinamide. ATP + Adenosyl cobyrinate hexaamide + (R)-1-Aminopropan-2-ol <=> ADP + Orthophosphate + Adenosyl cobinamide (R07302, EC 6.3.1.10). Catalysed by adenosylcobinamide-phosphate synthase: cobD (STMUK_2064).
4. Adenosyl cobinamide => Adenosyl cobinamide phosphate. Adenosyl cobinamide + ATP <=> Adenosyl cobinamide phosphate + ADP (R05221, EC 2.7.1.156). Catalysed by adenosylcobinamide kinase / adenosylcobinamide-phosphate guanylyltransferase: cobU (STMUK_2048). Alternatively: Adenosyl cobinamide + GTP <=> Adenosyl cobinamide phosphate + GDP (R06558, EC 2.7.1.156). Catalysed by adenosylcobinamide kinase / adenosylcobinamide-phosphate guanylyltransferase: cobU.
* Alternative to steps 3-4: Adenosyl cobyrinate hexaamide => Adenosyl cobinamide phosphate. Adenosyl cobyrinate hexaamide + D-1-Aminopropan-2-ol O-phosphate + ATP <=> Adenosyl cobinamide phosphate + ADP + Orthophosphate (R06529, EC 6.3.1.10). Catalysed by adenosylcobinamide-phosphate synthase: cobD.
5. Adenosyl cobinamide phosphate => Adenosine-GDP-cobinamide. Adenosyl cobinamide phosphate + GTP <=> Adenosine-GDP-cobinamide + Diphosphate (R05222, EC 2.7.7.62). Catalysed by adenosylcobinamide kinase / adenosylcobinamide-phosphate guanylyltransferase: cobU.
6. New starting compound: Dimethylbenzimidazole => N1-(5-Phospho-alpha-D-ribosyl)-5,6-dimethylbenzimidazole. Nicotinate D-ribonucleotide + Dimethylbenzimidazole <=> Nicotinate + N1-(5-Phospho-alpha-D-ribosyl)-5,6-dimethylbenzimidazole + H+ (R04148, EC 2.4.2.21). Catalysed by nicotinate-nucleotide--dimethylbenzimidazole phosphoribosyltransferase: cobT (STMUK_2046).
7. N1-(5-Phospho-alpha-D-ribosyl)-5,6-dimethylbenzimidazole => alpha-Ribazole. N1-(5-Phospho-alpha-D-ribosyl)-5,6-dimethylbenzimidazole + H2O <=> alpha-Ribazole + Orthophosphate (R04594, EC 3.1.3.73). Catalysed by alpha-ribazole phosphatase: cobC (STMUK_0648).
8. Adenosine-GDP-cobinamide + alpha-Ribazole => Cobamide coenzyme. Cobamide coenzyme + GMP <=> Adenosine-GDP-cobinamide + alpha-Ribazole (R05223, EC 2.7.8.26). Catalysed by adenosylcobinamide-GDP ribazoletransferase: cobS (STMUK_2047).

## Siroheme biosynthesis, glutamyl-tRNA => siroheme (module M00846, complete in this genome)
1. L-Glutamyl-tRNA(Glu) => (S)-4-Amino-5-oxopentanoate. Reaction R04109 (hemA), as in step 2 of module M00121.
2. (S)-4-Amino-5-oxopentanoate => 5-Aminolevulinate. Reaction R02272 (hemL), as in step 3 of module M00121.
3. 5-Aminolevulinate => Porphobilinogen. Reaction R00036 (hemB), as in step 4 of module M00121.
4. Porphobilinogen => Hydroxymethylbilane. Reaction R00084 (hemC), as in step 5 of module M00121.
5. Hydroxymethylbilane => Uroporphyrinogen III. Reaction R03165 (hemD), as in step 6 of module M00121.
6. Uroporphyrinogen III => Precorrin 2. 2 S-Adenosyl-L-methionine + Uroporphyrinogen III <=> 2 S-Adenosyl-L-homocysteine + Precorrin 2 (R03194, EC 2.1.1.107). Catalysed by uroporphyrin-III C-methyltransferase / precorrin-2 dehydrogenase / sirohydrochlorin ferrochelatase: cysG (STMUK_3463); uroporphyrin-III C-methyltransferase: hemX (STMUK_3922).
7. Precorrin 2 => Sirohydrochlorin. Precorrin 2 + NAD+ <=> Sirohydrochlorin + NADH + H+ (R03947, EC 1.3.1.76). Catalysed by uroporphyrin-III C-methyltransferase / precorrin-2 dehydrogenase / sirohydrochlorin ferrochelatase: cysG.
8. Sirohydrochlorin => Siroheme. Siroheme + 2 H+ <=> Fe2+ + Sirohydrochlorin (R02864, EC 4.99.1.4). Catalysed by uroporphyrin-III C-methyltransferase / precorrin-2 dehydrogenase / sirohydrochlorin ferrochelatase: cysG.

## Cobalamin biosynthesis, anaerobic, uroporphyrinogen III => sirohydrochlorin => cobyrinate a,c-diamide (module M00924, partly present)
1. Uroporphyrinogen III => Precorrin 2. Reaction R03194 (cysG, hemX), as in step 6 of module M00846.
2. Precorrin 2 => Sirohydrochlorin. Reaction R03947 (cysG), as in step 7 of module M00846.
3. Sirohydrochlorin => Cobalt-sirohydrochlorin. Sirohydrochlorin + Cobalt ion <=> Cobalt-sirohydrochlorin + 2 H+ (R05807, EC 4.99.1.3). Catalysed by sirohydrochlorin cobaltochelatase: cbiK (STMUK_2055).
4. Cobalt-sirohydrochlorin => Cobalt-factor III. Cobalt-sirohydrochlorin + S-Adenosyl-L-methionine <=> Cobalt-factor III + S-Adenosyl-L-homocysteine (R05808, EC 2.1.1.151). Catalysed by precorrin-2/cobalt-factor-2 C20-methyltransferase: cbiL (STMUK_2054).
5. Cobalt-factor III => Cobalt-precorrin 4. S-Adenosyl-L-methionine + Cobalt-factor III + Reduced acceptor <=> S-Adenosyl-L-homocysteine + Cobalt-precorrin 4 + Acceptor (R11580, EC 2.1.1.272). Catalysed by precorrin-3B C17-methyltransferase / cobalt-factor III methyltransferase: cbiH (STMUK_2057).
6. Cobalt-precorrin 4 => Cobalt-precorrin 5A. Cobalt-precorrin 4 + S-Adenosyl-L-methionine <=> Cobalt-precorrin 5A + S-Adenosyl-L-homocysteine (R05810, EC 2.1.1.271). Catalysed by precorrin-4/cobalt-precorrin-4 C11-methyltransferase: cbiF (STMUK_2059).
7. Cobalt-precorrin 5A => Cobalt-precorrin 5B. Cobalt-precorrin 5A + H2O <=> Cobalt-precorrin 5B + Acetaldehyde (R07772, EC 3.7.1.12). Catalysed by cobalt-precorrin 5A hydrolase: cbiG (STMUK_2058).
8. Cobalt-precorrin 5B => Cobalt-precorrin 6. Cobalt-precorrin 5B + S-Adenosyl-L-methionine <=> Cobalt-precorrin 6 + S-Adenosyl-L-homocysteine (R07773, EC 2.1.1.195). Catalysed by cobalt-precorrin-5B (C1)-methyltransferase: cbiD (STMUK_2062).
9. Cobalt-precorrin 6 => Cobalt-dihydro-precorrin 6. Cobalt-precorrin 6 + NADH + H+ <=> Cobalt-dihydro-precorrin 6 + NAD+ (R05812, EC 1.3.1.106). Catalysed by precorrin-6A/cobalt-precorrin-6A reductase: cobK (STMUK_2056).
10. Cobalt-dihydro-precorrin 6 => Cobalt-precorrin 7. Cobalt-dihydro-precorrin 6 + S-Adenosyl-L-methionine <=> Cobalt-precorrin 7 + S-Adenosyl-L-homocysteine + CO2 (R07774, EC 2.1.1.196). Catalysed by cobalt-precorrin-6B (C15)-methyltransferase: cbiT (STMUK_2060).
11. Cobalt-precorrin 7 => Cobalt-precorrin 8. Cobalt-precorrin 7 + S-Adenosyl-L-methionine <=> Cobalt-precorrin 8 + S-Adenosyl-L-homocysteine (R07775, EC 2.1.1.289). Catalysed by cobalt-precorrin-7 (C5)-methyltransferase: cbiE (STMUK_2061).
12. Cobalt-precorrin 8 <=> Cobyrinate (R05814, EC 5.4.99.60). Catalysed by precorrin-8X/cobalt-precorrin-8 methylmutase: cbiC (STMUK_2063).
13. Cobyrinate => Cob(II)yrinate a,c diamide. Cobyrinate + 2 L-Glutamine + 2 ATP + 2 H2O <=> Cob(II)yrinate a,c diamide + 2 L-Glutamate + 2 ADP + 2 Orthophosphate (R05815, EC 6.3.5.11). Catalysed by cobyrinic acid a,c-diamide synthase: cbiA (STMUK_2065).

## Cobalamin biosynthesis, aerobic, uroporphyrinogen III => precorrin 2 => cobyrinate a,c-diamide (module M00925, partly present)
1. Uroporphyrinogen III => Precorrin 2. Reaction R03194 (cysG, hemX), as in step 6 of module M00846.
2. Precorrin 2 => Precorrin 3A. S-Adenosyl-L-methionine + Precorrin 2 <=> S-Adenosyl-L-homocysteine + Precorrin 3A + H+ (R03948, EC 2.1.1.130). Catalysed by precorrin-2/cobalt-factor-2 C20-methyltransferase: cbiL.
3. Precorrin 3A => Precorrin 3B. Reaction R05217. No gene is listed for this step.
4. Precorrin 3B => Precorrin 4. S-Adenosyl-L-methionine + Precorrin 3B <=> S-Adenosyl-L-homocysteine + Precorrin 4 (R05180, EC 2.1.1.131). Catalysed by precorrin-3B C17-methyltransferase / cobalt-factor III methyltransferase: cbiH.
5. Precorrin 4 => Precorrin 5. S-Adenosyl-L-methionine + Precorrin 4 <=> S-Adenosyl-L-homocysteine + Precorrin 5 (R05181, EC 2.1.1.133). Catalysed by precorrin-4/cobalt-precorrin-4 C11-methyltransferase: cbiF.
6. Precorrin 5 => Precorrin 6X. Reaction R05219. No gene is listed for this step.
7. Precorrin 6X => Precorrin 6Y. Precorrin 6Y + NADP+ <=> Precorrin 6X + NADPH + H+ (R05150, EC 1.3.1.54). Catalysed by precorrin-6A/cobalt-precorrin-6A reductase: cobK.
8. Precorrin 6Y => Precorrin 8X. Reaction R05149. No gene is listed for this step.
9. Precorrin 8X <=> Hydrogenobyrinate (R05177, EC 5.4.99.61). Catalysed by precorrin-8X/cobalt-precorrin-8 methylmutase: cbiC.
10. Hydrogenobyrinate => Hydrogenobyrinate a,c diamide. Hydrogenobyrinate + 2 L-Glutamine + 2 ATP + 2 H2O <=> Hydrogenobyrinate a,c diamide + 2 Orthophosphate + 2 L-Glutamate + 2 ADP (R05224, EC 6.3.5.9). Catalysed by cobyrinic acid a,c-diamide synthase: cbiA.
11. Hydrogenobyrinate a,c diamide => Cob(II)yrinate a,c diamide. Reaction R05227. No gene is listed for this step.

## Further reactions
* Coproporphyrin III => Fe-coproporphyrin III. Fe-coproporphyrin III + 2 H+ <=> Coproporphyrin III + Fe2+ (R11329, EC 4.99.1.9). Catalysed by protoporphyrin/coproporphyrin ferrochelatase: hemH.
* Cob(I)yrinate a,c diamide => Adenosyl cobyrinate a,c diamide. Cob(I)yrinate a,c diamide + ATP <=> Adenosyl cobyrinate a,c diamide + Triphosphate (R05220, EC 2.5.1.17). Catalysed by cob(I)alamin adenosyltransferase: btuR.
* Uroporphyrinogen I => Coproporphyrinogen I. Uroporphyrinogen I <=> Coproporphyrinogen I + 4 CO2 (R04972, EC 4.1.1.37). Catalysed by uroporphyrinogen decarboxylase: hemE.
* Fe2+ => Fe3+. Oxygen + 4 Fe2+ + 4 H+ <=> 4 Fe3+ + 2 H2O (R00078, EC 1.16.3.1). Catalysed by bacterioferritin: bfr (STMUK_3429).
* Heme => Heme O. Heme + H2O + trans,trans-Farnesyl diphosphate <=> Heme O + Diphosphate (R07411, EC 2.5.1.141). Catalysed by heme o synthase: cyoE (STMUK_0446).
* Cob(I)alamin => Cobamide coenzyme. ATP + Cob(I)alamin <=> Triphosphate + Cobamide coenzyme (R01492, EC 2.5.1.154, 2.5.1.17). Catalysed by ethanolamine utilization cobalamin adenosyltransferase: eutT (STMUK_2499); cob(I)alamin adenosyltransferase: btuR.
* L-Threonine => L-Threonine O-3-phosphate. L-Threonine + ATP <=> L-Threonine O-3-phosphate + ADP (R06531, EC 2.7.1.177). Catalysed by L-threonine kinase: pduX (STMUK_2088).
* L-Threonine O-3-phosphate => D-1-Aminopropan-2-ol O-phosphate. L-Threonine O-3-phosphate <=> D-1-Aminopropan-2-ol O-phosphate + CO2 (R06530, EC 4.1.1.81). Catalysed by threonine-phosphate decarboxylase: cobD (STMUK_0649).
* Cobinamide => Adenosyl cobinamide. ATP + Cobinamide <=> Triphosphate + Adenosyl cobinamide (R07268, EC 2.5.1.17). Catalysed by cob(I)alamin adenosyltransferase: btuR.

## Modules complete in this genome
* Heme biosynthesis, plants and bacteria, glutamate => heme (M00121)
* Cobalamin biosynthesis, cobyrinate a,c-diamide => cobalamin (M00122)
* Siroheme biosynthesis, glutamyl-tRNA => siroheme (M00846)
